Metabolic pathways - Vreelandella olivaria (part 6 of 9)
KEGG pathway hol01100
Organism: Vreelandella olivaria (Prokaryotes > Bacteria > other Gammaproteobacteria > Vreelandella)
Projected from a reference pathway through KEGG orthologs, so not all of it need apply to this organism.

Further reactions:
  (S)-Malate <=> Pyruvate + CO2. (S)-Malate + NADP+ <=> Pyruvate + CO2 + NADPH + H+ (R00216, EC 1.1.1.40). Catalysed by malate dehydrogenase (oxaloacetate-decarboxylating)(NADP+): HORIV_55460.
  Sulfate <=> Adenylyl sulfate. ATP + Sulfate <=> Diphosphate + Adenylyl sulfate (R00529, EC 2.7.7.4). Catalysed by sulfate adenylyltransferase subunit 1: cysN (HORIV_24300); sulfate adenylyltransferase subunit 2: cysD (HORIV_24290).
  3'-Phosphoadenylyl sulfate <=> Sulfite. Thioredoxin + 3'-Phosphoadenylyl sulfate <=> Thioredoxin disulfide + Sulfite + Adenosine 3',5'-bisphosphate (R02021, EC 1.8.4.8). Catalysed by phosphoadenosine phosphosulfate reductase: cysH (HORIV_44220).
  1-Acyl-sn-glycerol 3-phosphate <=> Phosphatidate. Phosphatidate + CoA <=> 1-Acyl-sn-glycerol 3-phosphate + Acyl-CoA (R02241, EC 2.3.1.51). Catalysed by 1-acyl-sn-glycerol-3-phosphate acyltransferase: HORIV_01810.
  (S)-1-Pyrroline-5-carboxylate <=> L-Proline. L-Proline + NAD+ <=> (S)-1-Pyrroline-5-carboxylate + NADH + H+ (R01248, EC 1.5.1.2). Catalysed by pyrroline-5-carboxylate reductase: proC.
  N6-Hydroxy-L-lysine <=> N6-Acetyl-N6-hydroxy-L-lysine. Acetyl-CoA + N6-Hydroxy-L-lysine <=> CoA + N6-Acetyl-N6-hydroxy-L-lysine (R03168, EC 2.3.1.102). Catalysed by acetyl CoA:N6-hydroxylysine acetyl transferase: HORIV_14660.
  Chorismate <=> Prephenate (R01715, EC 5.4.99.5). Catalysed by chorismate mutase: HORIV_13060.
  Phenylpyruvate <=> L-Phenylalanine. L-Phenylalanine + 2-Oxoglutarate <=> Phenylpyruvate + L-Glutamate (R00694, EC 2.6.1.9). Catalysed by histidinol-phosphate aminotransferase: HORIV_23210, HORIV_57350.
  Prephenate <=> 3-(4-Hydroxyphenyl)pyruvate. Prephenate + NAD+ <=> 3-(4-Hydroxyphenyl)pyruvate + CO2 + NADH + H+ (R01728, EC 1.3.1.12). Catalysed by cyclohexadieny/prephenate dehydrogenase: HORIV_30790.
  L-Arogenate <=> L-Tyrosine. L-Arogenate + NAD+ <=> L-Tyrosine + CO2 + NADH + H+ (R00732, EC 1.3.1.43). Catalysed by cyclohexadieny/prephenate dehydrogenase: HORIV_30790.
  L-Ornithine <=> D-Ornithine (R00672, EC 5.1.1.10). Catalysed by amino-acid racemase: HORIV_18020.
  Betaine aldehyde <=> Betaine. Betaine aldehyde + NAD+ + H2O <=> Betaine + NADH + 2 H+ (R02565, EC 1.2.1.8). Catalysed by betaine-aldehyde dehydrogenase: HORIV_29670, HORIV_59920.
  Betaine aldehyde <=> Betaine. Betaine aldehyde + NADP+ + H2O <=> Betaine + NADPH + 2 H+ (R02566, EC 1.2.1.8). Catalysed by betaine-aldehyde dehydrogenase: HORIV_29670, HORIV_59920.
  Nitrite <=> Ammonia. Ammonia + 3 NADP+ + 2 H2O <=> Nitrite + 3 NADPH + 3 H+ (R00789, EC 1.7.1.4). Catalysed by nitrite reductase [NAD(P)H] large subunit: HORIV_15450.
  Hexadecanoic acid <=> Palmitoyl-CoA. ATP + Hexadecanoic acid + CoA <=> AMP + Palmitoyl-CoA + Diphosphate (R01280, EC 6.2.1.3). Catalysed by long-chain-fatty-acid---CoA ligase: HORIV_34030, fadD-1 (HORIV_43620).
  D-Ribose 5-phosphate <=> 5-Phospho-alpha-D-ribose 1-diphosphate. ATP + D-Ribose 5-phosphate <=> AMP + 5-Phospho-alpha-D-ribose 1-diphosphate (R01049, EC 2.7.6.1). Catalysed by ribose-phosphate pyrophosphokinase: prs (HORIV_48000).
  Thiosulfate <=> Sulfate. Thiosulfate + 5 H2O + 8 Ferricytochrome c <=> 2 Sulfate + 8 Ferrocytochrome c + 10 H+ (R10151). Catalysed by sulfur-oxidizing protein SoxY: HORIV_65450.
  2-Oxoadipate <=> Glutaryl-CoA. 2-Oxoadipate + CoA + NAD+ <=> Glutaryl-CoA + CO2 + NADH + H+ (R01933, EC 1.2.1.-). Catalysed by dihydrolipoyl dehydrogenase: lpdG; 2-oxoglutarate dehydrogenase E2 component (dihydrolipoamide succinyltransferase): HORIV_18760.
  3-Dehydroshikimate <=> 3,4-Dihydroxybenzoate. 3-Dehydroshikimate <=> 3,4-Dihydroxybenzoate + H2O (R01627, EC 4.2.1.118). Catalysed by 3-dehydroshikimate dehydratase: HORIV_71360, HORIV_71500.
  Malonyl-[acyl-carrier protein] + Hexadecanoyl-[acp] <=> 3-Oxostearoyl-[acp]. Hexadecanoyl-[acp] + Malonyl-[acyl-carrier protein] <=> 3-Oxostearoyl-[acp] + Acyl-carrier protein + CO2 (R07762, EC 2.3.1.179, 2.3.1.41). Catalysed by 3-oxoacyl-[acyl-carrier-protein] synthase I: HORIV_01830; 3-oxoacyl-[acyl-carrier-protein] synthase II: HORIV_27250.
  3-Oxostearoyl-[acp] <=> (3R)-3-Hydroxyoctadecanoyl-[acyl-carrier protein]. 3-Oxostearoyl-[acp] + NADPH + H+ <=> (3R)-3-Hydroxyoctadecanoyl-[acyl-carrier protein] + NADP+ (R07763, EC 1.1.1.100). Catalysed by 3-oxoacyl-[acyl-carrier protein] reductase: fabG_1, speA, HORIV_42960, HORIV_59750, HORIV_70580, HORIV_71600.
  (3R)-3-Hydroxyoctadecanoyl-[acyl-carrier protein] <=> (2E)-Octadecenoyl-[acp]. (3R)-3-Hydroxyoctadecanoyl-[acyl-carrier protein] <=> (2E)-Octadecenoyl-[acp] + H2O (R07764, EC 2.3.1.-, 4.2.1.-). Catalysed by 3-hydroxyacyl-[acyl-carrier-protein] dehydratase: fabZ.
  Retinol <=> Retinal. Retinol + NAD+ <=> Retinal + NADH + H+ (R02124, EC 1.1.1.1). Catalysed by S-(hydroxymethyl)glutathione dehydrogenase / alcohol dehydrogenase: HORIV_51260, HORIV_51270; alcohol dehydrogenase, propanol-preferring: adhA (HORIV_53070).
  CoA <=> Acyl-carrier protein. CoA + Apo-[acyl-carrier protein] <=> Adenosine 3',5'-bisphosphate + Acyl-carrier protein (R01625, EC 2.7.8.7, 2.7.8.-). Catalysed by holo-[acyl-carrier protein] synthase: acpS (HORIV_28000); 4'-phosphopantetheinyl transferase: HORIV_14260.
  Acyl-carrier protein <=> Pantetheine 4'-phosphate. Acyl-carrier protein + H2O <=> Pantetheine 4'-phosphate + Apo-[acyl-carrier protein] (R01623, EC 3.1.4.14). Catalysed by acyl carrier protein phosphodiesterase: HORIV_43750.
  Pantetheine 4'-phosphate <=> Dephospho-CoA. Dephospho-CoA + H2O <=> Pantetheine 4'-phosphate + AMP (R03036, EC 3.6.1.9). Catalysed by nucleoside triphosphate diphosphatase: mazG (HORIV_28090).
  Acetyl-CoA <=> Malonyl-CoA. Malonyl-CoA <=> Acetyl-CoA + CO2 (R00233, EC 4.1.1.9). Catalysed by malonyl-CoA decarboxylase: HORIV_60470.
  Acetoacetyl-CoA <=> Acetoacetate. Succinyl-CoA + Acetoacetate <=> Succinate + Acetoacetyl-CoA (R00410, EC 2.8.3.5). Catalysed by 3-oxoacid CoA-transferase subunit A: HORIV_37330; 3-oxoacid CoA-transferase subunit B: dhcB (HORIV_37310).
  Acetoacetyl-CoA <=> (S)-3-Hydroxybutanoyl-CoA. (S)-3-Hydroxybutanoyl-CoA + NADP+ <=> Acetoacetyl-CoA + NADPH + H+ (R01976, EC 1.1.1.157). Catalysed by 3-hydroxybutyryl-CoA dehydrogenase: HORIV_17920, HORIV_34000, HORIV_70180, HORIV_71540.
  (S)-3-Hydroxybutanoyl-CoA <=> (R)-3-Hydroxybutanoyl-CoA (R03276, EC 5.1.2.3). Catalysed by 3-hydroxyacyl-CoA dehydrogenase / enoyl-CoA hydratase / 3-hydroxybutyryl-CoA epimerase / enoyl-CoA isomerase: HORIV_42720.
  (R)-3-Hydroxybutanoyl-CoA <=> Poly-beta-hydroxybutyrate. n (R)-3-Hydroxybutanoyl-CoA <=> Poly-beta-hydroxybutyrate + n CoA (R04254, EC 2.3.1.304). Catalysed by poly[(R)-3-hydroxyalkanoate] polymerase subunit PhaC: HORIV_44940.
  Crotonoyl-CoA <=> Butanoyl-CoA. Butanoyl-CoA + NAD+ <=> Crotonoyl-CoA + NADH + H+ (R01171, EC 1.3.1.44). Catalysed by enoyl-[acyl-carrier protein] reductase / trans-2-enoyl-CoA reductase (NAD+): HORIV_49600, HORIV_49610.
  3-Oxopropanoate <=> beta-Alanine. L-Alanine + 3-Oxopropanoate <=> Pyruvate + beta-Alanine (R00907, EC 2.6.1.18). Catalysed by beta-alanine--pyruvate transaminase: HORIV_62410.
  3-Oxopropanoate <=> beta-Alanine. beta-Alanine + 2-Oxoglutarate <=> 3-Oxopropanoate + L-Glutamate (R00908, EC 2.6.1.19, 2.6.1.55). Catalysed by 4-aminobutyrate aminotransferase / (S)-3-amino-2-methylpropionate transaminase / 5-aminovalerate transaminase: gabT, HORIV_62860; taurine---2-oxoglutarate transaminase: HORIV_63660.
  Propanoyl-CoA <=> Propanoyl phosphate. Propanoyl-CoA + Orthophosphate <=> Propanoyl phosphate + CoA (R00921, EC 2.3.1.8). Catalysed by phosphate acetyltransferase: HORIV_16610.
  Propanoyl-CoA <=> 2-Methylacetoacetyl-CoA. Propanoyl-CoA + Acetyl-CoA <=> CoA + 2-Methylacetoacetyl-CoA (R00927, EC 2.3.1.16). Catalysed by acetyl-CoA acyltransferase: HORIV_42710.
  2-Chloro-3-oxoadipate <=> 2,5-Dichloro-4-oxohex-2-enedioate. 2,5-Dichloro-4-oxohex-2-enedioate + 2 NADH + 2 H+ <=> 2-Chloro-3-oxoadipate + Hydrochloric acid + 2 NAD+ (R06848, EC 1.3.1.32). Catalysed by maleylacetate reductase: HORIV_70460.
  L-Glutamate <=> L-Glutamine. L-Glutamine + H2O <=> L-Glutamate + Ammonia (R00256, EC 3.5.1.2, 6.3.5.5). Catalysed by glutaminase: glsA (HORIV_39940); carbamoyl-phosphate synthase large subunit: carB; carbamoyl-phosphate synthase small subunit: carA.
  2-Oxoglutaramate <=> 2-Oxoglutarate. 2-Oxoglutaramate + H2O <=> 2-Oxoglutarate + Ammonia (R00269, EC 3.5.1.3). Catalysed by omega-amidase: HORIV_34370.
  L-Glutamate <=> D-Glutamate (R00260, EC 5.1.1.3). Catalysed by glutamate racemase: murI (HORIV_19800).
  2-Oxoglutarate <=> L-Glutamate. 2 L-Glutamate + NADP+ <=> L-Glutamine + 2-Oxoglutarate + NADPH + H+ (R00114, EC 1.4.1.13). Catalysed by glutamate synthase (NADPH) large chain: HORIV_10800.
  2-Oxoglutarate <=> L-Glutamate. L-Glutamate + NAD+ + H2O <=> 2-Oxoglutarate + Ammonia + NADH + H+ (R00243, EC 1.4.1.2). Catalysed by glutamate dehydrogenase: HORIV_19870.
  Glyoxylate <=> Glycolate. Glycolate + NADP+ <=> Glyoxylate + NADPH + H+ (R00465, EC 1.1.1.79). Catalysed by glyoxylate/hydroxypyruvate reductase: HORIV_52470, HORIV_64140.
  Glyoxylate <=> Glycolate. Glycolate + Acceptor <=> Glyoxylate + Reduced acceptor (R00476, EC 1.1.99.14). Catalysed by glycolate dehydrogenase FAD-linked subunit: HORIV_54190; glycolate dehydrogenase iron-sulfur subunit: HORIV_54500.
  Hydroxypyruvate <=> 2-Hydroxy-3-oxopropanoate (R01394, EC 5.3.1.22). Catalysed by hydroxypyruvate isomerase: HORIV_53420.
  Glycine <=> L-Threonine. L-Threonine <=> Glycine + Acetaldehyde (R00751, EC 4.1.2.48). Catalysed by threonine aldolase: ltaE_1 (HORIV_14930), ltaE_2 (HORIV_46020).
  Pyruvate <=> (S)-Lactate. (S)-Lactate + 2 Ferricytochrome c <=> Pyruvate + 2 Ferrocytochrome c + 2 H+ (R00196, EC 1.1.2.3). Catalysed by L-lactate dehydrogenase (cytochrome): HORIV_05690, HORIV_21980.
  Acetate <=> Acetyl-CoA. ATP + Acetate + CoA <=> ADP + Acetyl-CoA + Orthophosphate (R00229, EC 6.2.1.13). Catalysed by acetate---CoA ligase (ADP-forming): HORIV_65970.
  Acetate <=> Acetyl adenylate. ATP + Acetate <=> Diphosphate + Acetyl adenylate (R00316, EC 6.2.1.1). Catalysed by acetyl-CoA synthetase: HORIV_43200, acsA.
  Acetyl adenylate <=> Acetyl-CoA. Acetyl adenylate + CoA <=> AMP + Acetyl-CoA (R00236, EC 6.2.1.1). Catalysed by acetyl-CoA synthetase: HORIV_43200, acsA.
  Acetaldehyde <=> Acetate. Acetaldehyde + NAD+ + H2O <=> Acetate + NADH + H+ (R00710, EC 1.2.1.3). Catalysed by aldehyde dehydrogenase (NAD+): HORIV_70330, HORIV_72090.
  Pyruvate <=> Acetyl-CoA. Pyruvate + CoA + NAD+ <=> Acetyl-CoA + CO2 + NADH + H+ (R00209, EC 1.2.1.104). Catalysed by pyruvate dehydrogenase E1 component: HORIV_55060, HORIV_55070; dihydrolipoyl dehydrogenase: lpdG; pyruvate dehydrogenase E2 component (dihydrolipoyllysine-residue acetyltransferase): HORIV_55030.
  Pyruvate <=> (R)-Lactate. (R)-Lactate + NAD+ <=> Pyruvate + NADH + H+ (R00704, EC 1.1.1.28). Catalysed by D-lactate dehydrogenase: HORIV_69500.
  Pyruvate <=> L-Cysteine. L-Cysteine + H2O <=> Hydrogen sulfide + Pyruvate + Ammonia (R00782, EC 4.4.1.13). Catalysed by cysteine-S-conjugate beta-lyase: HORIV_05840.
  L-Cystine <=> Thiocysteine. L-Cystine + H2O <=> Pyruvate + Ammonia + Thiocysteine (R02408, EC 4.4.1.13). Catalysed by cysteine-S-conjugate beta-lyase: HORIV_05840.
  D-Alanine <=> D-Alanyl-D-alanine. ATP + 2 D-Alanine <=> ADP + Orthophosphate + D-Alanyl-D-alanine (R01150, EC 6.3.2.4). Catalysed by D-alanine-D-alanine ligase: HORIV_26680.
  Pyruvate <=> Mercaptopyruvate. Mercaptopyruvate + Thioredoxin <=> Hydrogen sulfide + Pyruvate + Thioredoxin disulfide (R03105, EC 2.8.1.2). Catalysed by thiosulfate/3-mercaptopyruvate sulfurtransferase: HORIV_25150.
  L-Cysteine <=> D-Cysteine (R00903, EC 5.1.1.10). Catalysed by amino-acid racemase: HORIV_18020.
  L-Cysteine + [Enzyme]-cysteine <=> [Enzyme]-S-sulfanylcysteine. [Enzyme]-cysteine + L-Cysteine <=> [Enzyme]-S-sulfanylcysteine + L-Alanine (R07460, EC 2.8.1.7). Catalysed by cysteine desulfurase: HORIV_09480.
  Taurine <=> Sulfoacetaldehyde. Taurine + 2-Oxoglutarate <=> Sulfoacetaldehyde + L-Glutamate (R01684, EC 2.6.1.55). Catalysed by taurine---2-oxoglutarate transaminase: HORIV_63660.
  Sulfoacetaldehyde <=> 2-Hydroxyethanesulfonate. Sulfoacetaldehyde + NADPH + H+ <=> 2-Hydroxyethanesulfonate + NADP+ (R02600, EC 1.1.1.313). Catalysed by sulfoacetaldehyde reductase: HORIV_63670.
  Phosphoenolpyruvate <=> Pyruvate. Nucleoside triphosphate + Pyruvate <=> NDP + Phosphoenolpyruvate (R02320, EC 2.7.1.40). Catalysed by pyruvate kinase: HORIV_53560.
  Oxaloacetate <=> L-Aspartate. L-Aspartate + H2O + Oxygen <=> Oxaloacetate + Ammonia + Hydrogen peroxide (R00357, EC 1.4.3.16). Catalysed by L-aspartate oxidase: HORIV_43990.
  Oxaloacetate <=> Pyruvate. Oxaloacetate + 2 Sodium cation <=> Pyruvate + CO2 + 2 Sodium cation (R12212, EC 7.2.4.2). Catalysed by oxaloacetate decarboxylase (Na+ extruding) subunit alpha: HORIV_11110; oxaloacetate decarboxylase (Na+ extruding) subunit gamma: oadG (HORIV_11100); carboxybiotin decarboxylase: HORIV_11120.
  L-Threonine O-3-phosphate <=> D-1-Aminopropan-2-ol O-phosphate. L-Threonine O-3-phosphate <=> D-1-Aminopropan-2-ol O-phosphate + CO2 (R06530, EC 4.1.1.81). Catalysed by threonine-phosphate decarboxylase: cobD (HORIV_41010).
  Glyoxylate <=> Glycolate. Glycolate + NAD+ <=> Glyoxylate + NADH + H+ (R00717, EC 1.1.1.29). Catalysed by glycerate dehydrogenase: HORIV_36870.
  2-Oxoglutarate <=> Succinyl-CoA. 2-Oxoglutarate + CoA + NAD+ <=> Succinyl-CoA + CO2 + NADH + H+ (R08549, EC 1.2.1.105). Catalysed by 2-oxoglutarate dehydrogenase E1 component: HORIV_18720; dihydrolipoyl dehydrogenase: lpdG; 2-oxoglutarate dehydrogenase E2 component (dihydrolipoamide succinyltransferase): HORIV_18760.
  D-Glutamate <=> D-Glutamine. D-Glutamine + H2O <=> D-Glutamate + Ammonia (R01579, EC 3.5.1.2). Catalysed by glutaminase: glsA.
  L-Glutamine <=> D-Glutamine (R00579, EC 5.1.1.10). Catalysed by amino-acid racemase: HORIV_18020.
  Succinate semialdehyde <=> 2,4-Dihydroxyhept-2-enedioate. Succinate semialdehyde + Pyruvate <=> 2,4-Dihydroxyhept-2-enedioate (R01647, EC 4.1.2.52). Catalysed by 4-hydroxy-2-oxoheptanedioate aldolase: HORIV_59410.
  2-Methylpropanoyl-CoA <=> 2-Methylprop-2-enoyl-CoA. 2-Methylpropanoyl-CoA + Acceptor <=> 2-Methylprop-2-enoyl-CoA + Reduced acceptor (R02661, EC 1.3.8.7). Catalysed by acyl-CoA dehydrogenase: HORIV_22240.
  2-Methylprop-2-enoyl-CoA <=> (S)-3-Hydroxyisobutyryl-CoA. 2-Methylprop-2-enoyl-CoA + H2O <=> (S)-3-Hydroxyisobutyryl-CoA (R04224, EC 4.2.1.17). Catalysed by 3-hydroxyacyl-CoA dehydrogenase / enoyl-CoA hydratase / 3-hydroxybutyryl-CoA epimerase / enoyl-CoA isomerase: HORIV_42720.
  (S)-3-Hydroxyisobutyrate <=> (S)-Methylmalonate semialdehyde. (S)-3-Hydroxyisobutyrate + NAD+ <=> (S)-Methylmalonate semialdehyde + NADH + H+ (R05066, EC 1.1.1.31). Catalysed by 3-hydroxyisobutyrate dehydrogenase: HORIV_28420, HORIV_72100.
  (S)-Methylmalonate semialdehyde <=> Propanoyl-CoA. (S)-Methylmalonate semialdehyde + CoA + NAD+ <=> Propanoyl-CoA + CO2 + NADH + H+ (R00935, EC 1.2.1.27). Catalysed by malonate-semialdehyde dehydrogenase (acetylating) / methylmalonate-semialdehyde dehydrogenase: mmsA, HORIV_62390.
  (S)-Methylmalonate semialdehyde <=> Methylmalonate. (S)-Methylmalonate semialdehyde + NAD+ + H2O <=> Methylmalonate + NADH + H+ (R03869, EC 1.2.1.3). Catalysed by aldehyde dehydrogenase (NAD+): HORIV_70330, HORIV_72090.
  (S)-Methylmalonate semialdehyde <=> L-3-Aminoisobutanoate. L-Alanine + (S)-Methylmalonate semialdehyde <=> Pyruvate + L-3-Aminoisobutanoate (R04187, EC 2.6.1.18). Catalysed by beta-alanine--pyruvate transaminase: HORIV_62410.
  (S)-Methylmalonate semialdehyde <=> L-3-Aminoisobutanoate. L-3-Aminoisobutanoate + 2-Oxoglutarate <=> (S)-Methylmalonate semialdehyde + L-Glutamate (R04188, EC 2.6.1.22). Catalysed by 4-aminobutyrate aminotransferase / (S)-3-amino-2-methylpropionate transaminase / 5-aminovalerate transaminase: gabT, HORIV_62860.
  (9Z,12Z,15Z)-Octadecatrienoic acid <=> Phosphatidylcholine. Phosphatidylcholine + H2O <=> 1-Acyl-sn-glycero-3-phosphocholine + (9Z,12Z,15Z)-Octadecatrienoic acid (R07859, EC 3.1.1.4). Catalysed by phospholipase A1/A2: HORIV_44690.
  (9Z,12Z,15Z)-Octadecatrienoic acid <=> Phosphatidylcholine. Phosphatidylcholine + H2O <=> 2-Acyl-sn-glycero-3-phosphocholine + (9Z,12Z,15Z)-Octadecatrienoic acid (R07860, EC 3.1.1.32). Catalysed by phospholipase A1/A2: HORIV_44690.
  Phenylpyruvate <=> 2-Hydroxyphenylacetate. Phenylpyruvate + Oxygen <=> 2-Hydroxyphenylacetate + CO2 (R01372, EC 1.13.11.27). Catalysed by 4-hydroxyphenylpyruvate dioxygenase: HORIV_67180.
  2-Phenylacetamide <=> Phenylacetic acid. 2-Phenylacetamide + H2O <=> Phenylacetic acid + Ammonia (R02540, EC 3.5.1.4). Catalysed by amidase: HORIV_24190, HORIV_38320, HORIV_38350, gatA (HORIV_70650).
  Benzene-1,2,4-triol <=> 2-Maleylacetate. Benzene-1,2,4-triol + Oxygen <=> 2-Maleylacetate (R03891, EC 1.13.11.37). Catalysed by hydroxyquinol 1,2-dioxygenase: HORIV_70440.
  Benzene-1,2,4-triol <=> 3-Hydroxy-cis,cis-muconate. Benzene-1,2,4-triol + Oxygen <=> 3-Hydroxy-cis,cis-muconate (R04061, EC 1.13.11.37). Catalysed by hydroxyquinol 1,2-dioxygenase: HORIV_70440.
  L-Phenylalanine <=> 2-Phenylacetamide. L-Phenylalanine + Oxygen <=> 2-Phenylacetamide + CO2 (R00698, EC 1.11.1.21). Catalysed by catalase-peroxidase: HORIV_65250.
  4-Hydroxyphenylacetate <=> 3,4-Dihydroxyphenylacetate. 4-Hydroxyphenylacetate + Oxygen + NADH + H+ <=> 3,4-Dihydroxyphenylacetate + NAD+ + H2O (R02698, EC 1.14.14.9). Catalysed by 4-hydroxyphenylacetate 3-hydroxylase, reductase component: HORIV_70500.
  Feruloyl-CoA <=> 4-Hydroxy-3-methoxyphenyl-beta-hydroxypropanoyl-CoA. Feruloyl-CoA + H2O <=> 4-Hydroxy-3-methoxyphenyl-beta-hydroxypropanoyl-CoA (R05772, EC 4.1.2.61). Catalysed by feruloyl-CoA hydratase/lyase: HORIV_70970.
  4-Hydroxy-3-methoxyphenyl-beta-hydroxypropanoyl-CoA <=> 4-Hydroxy-3-methoxy-benzaldehyde. 4-Hydroxy-3-methoxyphenyl-beta-hydroxypropanoyl-CoA <=> 4-Hydroxy-3-methoxy-benzaldehyde + Acetyl-CoA (R05773, EC 4.1.2.61). Catalysed by feruloyl-CoA hydratase/lyase: HORIV_70970.
  4-Hydroxy-3-methoxy-benzaldehyde <=> Vanillate. 4-Hydroxy-3-methoxy-benzaldehyde + NAD+ + H2O <=> Vanillate + NADH + H+ (R05699, EC 1.2.1.67). Catalysed by vanillin dehydrogenase: HORIV_70820, HORIV_70950.
  Ferulate <=> Feruloyl-CoA. Ferulate + CoA + ATP <=> Feruloyl-CoA + Products of ATP breakdown (R05744, EC 6.2.1.34). Catalysed by trans-feruloyl-CoA synthase: HORIV_71050.
  4-Coumaryl alcohol <=> p-Hydroxyphenyl lignin (R04007, EC 1.11.1.21). Catalysed by catalase-peroxidase: HORIV_65250.
  Coniferyl alcohol <=> Guaiacyl lignin (R02596, EC 1.11.1.21). Catalysed by catalase-peroxidase: HORIV_65250.
  Sinapyl alcohol <=> Syringyl lignin (R03919, EC 1.11.1.21). Catalysed by catalase-peroxidase: HORIV_65250.
  Itaconate <=> Itaconyl-CoA. ATP + Itaconate + CoA <=> ADP + Orthophosphate + Itaconyl-CoA (R02404, EC 6.2.1.5). Catalysed by succinyl-CoA synthetase alpha subunit: sucD; succinyl-CoA synthetase beta subunit: sucC.
  Glycerone phosphate <=> Methylglyoxal. Glycerone phosphate <=> Methylglyoxal + Orthophosphate (R01016, EC 4.2.3.3). Catalysed by methylglyoxal synthase: HORIV_41810.
  2-Deoxy-5-keto-D-gluconic acid 6-phosphate <=> 2-Deoxy-5-keto-D-gluconic acid. 2-Deoxy-5-keto-D-gluconic acid + ATP <=> 2-Deoxy-5-keto-D-gluconic acid 6-phosphate + ADP (R05661, EC 2.7.1.92). Catalysed by 5-dehydro-2-deoxygluconokinase: HORIV_64660.
  D-Fructose 6-phosphate <=> D-Fructose 1,6-bisphosphate. Diphosphate + D-Fructose 6-phosphate <=> Orthophosphate + D-Fructose 1,6-bisphosphate (R00764, EC 2.7.1.90). Catalysed by ATP-dependent phosphofructokinase / diphosphate-dependent phosphofructokinase: pfp.
  D-Ribulose 5-phosphate <=> D-Ribulose. ATP + D-Ribulose <=> ADP + D-Ribulose 5-phosphate (R01526, EC 2.7.1.47). Catalysed by D-ribulokinase: HORIV_72780.
  GTP <=> GMP. GTP + H2O <=> GMP + Diphosphate (R00426, EC 3.6.1.9). Catalysed by nucleoside triphosphate diphosphatase: mazG.
  GTP <=> Guanosine 3'-diphosphate 5'-triphosphate. ATP + GTP <=> AMP + Guanosine 3'-diphosphate 5'-triphosphate (R00429, EC 2.7.6.5). Catalysed by GTP pyrophosphokinase: HORIV_28060.
  Guanosine 3'-diphosphate 5'-triphosphate <=> Guanosine 3',5'-bis(diphosphate). Guanosine 3'-diphosphate 5'-triphosphate + H2O <=> Guanosine 3',5'-bis(diphosphate) + Orthophosphate (R03409, EC 3.6.1.11, 3.6.1.40). Catalysed by exopolyphosphatase / guanosine-5'-triphosphate,3'-diphosphate pyrophosphatase: HORIV_07500.
  GDP <=> GTP. GTP + Pyruvate <=> GDP + Phosphoenolpyruvate (R00430, EC 2.7.1.40). Catalysed by pyruvate kinase: HORIV_53560.
  Guanine <=> GMP. GMP + Diphosphate <=> Guanine + 5-Phospho-alpha-D-ribose 1-diphosphate (R01229, EC 2.4.2.22, 2.4.2.8). Catalysed by hypoxanthine phosphoribosyltransferase: HORIV_32530; xanthine phosphoribosyltransferase: gpt (HORIV_32300).
  Xanthine <=> Xanthosine 5'-phosphate. Xanthosine 5'-phosphate + Diphosphate <=> Xanthine + 5-Phospho-alpha-D-ribose 1-diphosphate (R02142, EC 2.4.2.22, 2.4.2.8). Catalysed by hypoxanthine phosphoribosyltransferase: HORIV_32530; xanthine phosphoribosyltransferase: gpt.
  Xanthosine 5'-phosphate <=> Xanthosine. Xanthosine 5'-phosphate + H2O <=> Xanthosine + Orthophosphate (R02719, EC 3.1.3.5). Catalysed by 5'/3'-nucleotidase: HORIV_51860.
  Xanthosine <=> Xanthine. Xanthosine + Orthophosphate <=> Xanthine + alpha-D-Ribose 1-phosphate (R02297, EC 2.4.2.1). Catalysed by purine-nucleoside phosphorylase: HORIV_16420.
  dGTP <=> dGMP. dGTP + H2O <=> dGMP + Diphosphate (R01855, EC 3.6.1.-). Catalysed by XTP/dITP diphosphohydrolase: rdgB (HORIV_73670).
  dGTP <=> Deoxyguanosine. dGTP + H2O <=> Deoxyguanosine + Triphosphate (R01856, EC 3.1.5.1). Catalysed by dGTPase: HORIV_05210.
  Deoxyguanosine <=> dGMP. dGMP + H2O <=> Deoxyguanosine + Orthophosphate (R01968, EC 3.1.3.5). Catalysed by 5'/3'-nucleotidase: HORIV_51860.
  Deoxyguanosine <=> Guanine. Deoxyguanosine + Orthophosphate <=> Guanine + 2-Deoxy-D-ribose 1-phosphate (R01969, EC 2.4.2.1). Catalysed by purine-nucleoside phosphorylase: HORIV_16420.
  GTP <=> dGTP. GTP + Formate <=> dGTP + CO2 + H2O (R11633, EC 1.1.98.6). Catalysed by ribonucleoside-triphosphate reductase (formate): HORIV_37790.
  Dihydrofolate <=> Folate. Dihydrofolate + NAD+ <=> Folate + NADH + H+ (R02235, EC 1.5.1.3). Catalysed by dihydrofolate reductase: HORIV_22540.
  Folate <=> Tetrahydrofolate. Tetrahydrofolate + 2 NAD+ <=> Folate + 2 NADH + 2 H+ (R00937, EC 1.5.1.3). Catalysed by dihydrofolate reductase: HORIV_22540.
  Tetrahydrofolate <=> 10-Formyltetrahydrofolate. 10-Formyltetrahydrofolate + H2O <=> Formate + Tetrahydrofolate (R00944, EC 3.5.1.10). Catalysed by formyltetrahydrofolate deformylase: HORIV_32430, purU-1 (HORIV_66160).
  Folinic acid <=> 5,10-Methenyltetrahydrofolate. ATP + Folinic acid + H+ <=> ADP + Orthophosphate + 5,10-Methenyltetrahydrofolate (R02301, EC 6.3.3.2). Catalysed by 5-formyltetrahydrofolate cyclo-ligase: HORIV_00430.
  Tetrahydrofolate <=> 5,10-Methenyltetrahydrofolate. 5'-Phosphoribosylglycinamide + 5,10-Methenyltetrahydrofolate + H2O <=> 5'-Phosphoribosyl-N-formylglycinamide + Tetrahydrofolate (R04326, EC 2.1.2.2). Catalysed by phosphoribosylglycinamide formyltransferase 1: HORIV_32080.
  Folate <=> Tetrahydrofolate. Tetrahydrofolate + 2 NADP+ <=> Folate + 2 NADPH + 2 H+ (R00940, EC 1.5.1.3). Catalysed by dihydrofolate reductase: HORIV_22540.
  Dihydrofolate <=> Folate. Dihydrofolate + NADP+ <=> Folate + NADPH + H+ (R02236, EC 1.5.1.3). Catalysed by dihydrofolate reductase: HORIV_22540.
  L-Methionine <=> Methanethiol. O-Acetyl-L-homoserine + Methanethiol <=> L-Methionine + Acetate (R00651, EC 2.5.1.49). Catalysed by O-acetylhomoserine (thiol)-lyase: HORIV_65620.
  Thiosulfate <=> Sulfite. Thiosulfate + Cyanide ion <=> Sulfite + Thiocyanate (R01931, EC 2.8.1.1). Catalysed by thiosulfate/3-mercaptopyruvate sulfurtransferase: HORIV_25150.
  P1,P4-Bis(5'-adenosyl)tetraphosphate <=> ADP. P1,P4-Bis(5'-adenosyl)tetraphosphate + H2O <=> 2 ADP (R00125, EC 3.6.1.41). Catalysed by bis(5'-nucleosyl)-tetraphosphatase (symmetrical): apaH (HORIV_51530).
  AMP <=> Adenine. AMP + H2O <=> Adenine + D-Ribose 5-phosphate (R00182, EC 3.2.2.4). Catalysed by pyrimidine/purine-5'-nucleotide nucleosidase: HORIV_37510.
  Adenosine <=> Adenine. Adenosine + Orthophosphate <=> Adenine + alpha-D-Ribose 1-phosphate (R01561, EC 2.4.2.1). Catalysed by purine-nucleoside phosphorylase: HORIV_16420; purine-nucleoside/S-methyl-5'-thioadenosine phosphorylase / adenosine deaminase: HORIV_57470.
  AMP <=> Adenine. AMP + Diphosphate <=> Adenine + 5-Phospho-alpha-D-ribose 1-diphosphate (R00190, EC 2.4.2.7). Catalysed by adenine phosphoribosyltransferase: apt (HORIV_32290).
  ATP <=> AMP. ATP + H2O <=> AMP + Diphosphate (R00087, EC 3.6.1.9). Catalysed by nucleoside triphosphate diphosphatase: mazG.
  3',5'-Cyclic AMP <=> AMP. 3',5'-Cyclic AMP + H2O <=> AMP (R00191, EC 3.1.4.53). Catalysed by 3',5'-cyclic-AMP phosphodiesterase: cpdA (HORIV_24280), HORIV_39910.
  dATP <=> dADP. dATP + Pyruvate <=> dADP + Phosphoenolpyruvate (R01138, EC 2.7.1.40). Catalysed by pyruvate kinase: HORIV_53560.
  dADP <=> dAMP. ATP + dAMP <=> ADP + dADP (R01547, EC 2.7.4.3). Catalysed by adenylate kinase: HORIV_55010, HORIV_55020.
  dAMP <=> Deoxyadenosine. dAMP + H2O <=> Deoxyadenosine + Orthophosphate (R02088, EC 3.1.3.5). Catalysed by 5'/3'-nucleotidase: HORIV_51860.
  Deoxyadenosine <=> Adenine. Deoxyadenosine + Orthophosphate <=> Adenine + 2-Deoxy-D-ribose 1-phosphate (R02557, EC 2.4.2.1). Catalysed by purine-nucleoside phosphorylase: HORIV_16420.
  ATP <=> dATP. ATP + Formate <=> dATP + CO2 + H2O (R11634, EC 1.1.98.6). Catalysed by ribonucleoside-triphosphate reductase (formate): HORIV_37790.
  L-Methionine <=> L-Methionine S-oxide. L-Methionine + Thioredoxin disulfide + H2O <=> L-Methionine S-oxide + Thioredoxin (R02025, EC 1.8.4.14). Catalysed by L-methionine (R)-S-oxide reductase: HORIV_32190.
  Cob(I)yrinate a,c diamide <=> Adenosyl cobyrinate a,c diamide. Cob(I)yrinate a,c diamide + ATP <=> Adenosyl cobyrinate a,c diamide + Triphosphate (R05220, EC 2.5.1.17). Catalysed by cob(I)alamin adenosyltransferase: btuR, HORIV_40660.
  1-(5'-Phosphoribosyl)-5-amino-4-imidazolecarboxamide <=> 5-Amino-4-imidazolecarboxyamide. 1-(5'-Phosphoribosyl)-5-amino-4-imidazolecarboxamide + Diphosphate <=> 5-Amino-4-imidazolecarboxyamide + 5-Phospho-alpha-D-ribose 1-diphosphate (R04378, EC 2.4.2.7). Catalysed by adenine phosphoribosyltransferase: apt.
  Hypoxanthine <=> Adenine. Adenine + H2O <=> Hypoxanthine + Ammonia (R01244, EC 3.5.4.2). Catalysed by adenine deaminase: HORIV_33020.
  Hypoxanthine <=> Deoxyinosine. Deoxyinosine + Orthophosphate <=> Hypoxanthine + 2-Deoxy-D-ribose 1-phosphate (R02748, EC 2.4.2.1). Catalysed by purine-nucleoside phosphorylase: HORIV_16420.
  IMP <=> Hypoxanthine. IMP + Diphosphate <=> Hypoxanthine + 5-Phospho-alpha-D-ribose 1-diphosphate (R01132, EC 2.4.2.8). Catalysed by hypoxanthine phosphoribosyltransferase: HORIV_32530.
  Dimethylallyl diphosphate <=> tRNA containing 6-isopentenyladenosine. Dimethylallyl diphosphate + tRNA adenine <=> Diphosphate + tRNA containing 6-isopentenyladenosine (R01122, EC 2.5.1.75). Catalysed by tRNA dimethylallyltransferase: miaA (HORIV_25440).
  3-Methyl-2-oxobutanoic acid <=> [Dihydrolipoyllysine-residue (2-methylpropanoyl)transferase] S-(2-methylpropanoyl)dihydrolipoyllysine. 3-Methyl-2-oxobutanoic acid + Enzyme N6-(lipoyl)lysine <=> [Dihydrolipoyllysine-residue (2-methylpropanoyl)transferase] S-(2-methylpropanoyl)dihydrolipoyllysine + CO2 (R01701, EC 1.2.4.4). Catalysed by 2-oxoisovalerate dehydrogenase E1 component subunit alpha: HORIV_33800; 2-oxoisovalerate dehydrogenase E1 component subunit beta: bkdA2.
  2-Oxobutanoate <=> 2-(alpha-Hydroxypropyl)thiamine diphosphate. 2-Oxobutanoate + Thiamin diphosphate <=> 2-(alpha-Hydroxypropyl)thiamine diphosphate + CO2 (R10996, EC 1.2.4.4). Catalysed by 2-oxoisovalerate dehydrogenase E1 component subunit alpha: HORIV_33800; 2-oxoisovalerate dehydrogenase E1 component subunit beta: bkdA2.
  2-(alpha-Hydroxypropyl)thiamine diphosphate <=> Enzyme N6-(S-propyldihydrolipoyl)lysine. 2-(alpha-Hydroxypropyl)thiamine diphosphate + Enzyme N6-(lipoyl)lysine <=> Enzyme N6-(S-propyldihydrolipoyl)lysine + Thiamin diphosphate (R10997, EC 1.2.4.4). Catalysed by 2-oxoisovalerate dehydrogenase E1 component subunit alpha: HORIV_33800; 2-oxoisovalerate dehydrogenase E1 component subunit beta: bkdA2.
  (S)-3-Methyl-2-oxopentanoic acid <=> [Dihydrolipoyllysine-residue (2-methylpropanoyl)transferase] S-(2-methylbutanoyl)dihydrolipoyllysine. (S)-3-Methyl-2-oxopentanoic acid + Enzyme N6-(lipoyl)lysine <=> [Dihydrolipoyllysine-residue (2-methylpropanoyl)transferase] S-(2-methylbutanoyl)dihydrolipoyllysine + CO2 (R04225, EC 1.2.4.4). Catalysed by 2-oxoisovalerate dehydrogenase E1 component subunit alpha: HORIV_33800; 2-oxoisovalerate dehydrogenase E1 component subunit beta: bkdA2.
  D-Fructose <=> D-Fructose 6-phosphate. ATP + D-Fructose <=> ADP + D-Fructose 6-phosphate (R00760, EC 2.7.1.4). Catalysed by fructokinase: HORIV_41120.
  D-Fructose 1-phosphate <=> Glycerone phosphate. D-Fructose 1-phosphate <=> Glycerone phosphate + D-Glyceraldehyde (R02568, EC 4.1.2.13). Catalysed by fructose-bisphosphate aldolase, class II: HORIV_05300; fructose-bisphosphate aldolase, class I: fbaB.
  D-Fructose 1-phosphate <=> D-Fructose 1,6-bisphosphate. ATP + D-Fructose 1-phosphate <=> ADP + D-Fructose 1,6-bisphosphate (R13203, EC 2.7.1.56). Catalysed by 1-phosphofructokinase: HORIV_41880, HORIV_41890.
  D-Fructose <=> D-Fructose 1-phosphate. Protein N(pi)-phospho-L-histidine + D-Fructose <=> Protein histidine + D-Fructose 1-phosphate (R03232, EC 2.7.1.202). Catalysed by fructose PTS system EIIBC or EIIC component: HORIV_41910.
  alpha-D-Glucose <=> beta-D-Glucose (R01602, EC 5.1.3.3). Catalysed by aldose 1-epimerase: HORIV_59240.
  CTP <=> CMP. CTP + H2O <=> CMP + Diphosphate (R00515, EC 3.6.1.9, 3.6.1.-). Catalysed by nucleoside triphosphate diphosphatase: mazG; nucleoside triphosphate pyrophosphatase: HORIV_25890.
  CMP <=> Cytosine. CMP + H2O <=> Cytosine + D-Ribose 5-phosphate (R00510, EC 3.2.2.10). Catalysed by pyrimidine/purine-5'-nucleotide nucleosidase: HORIV_37510.
  CMP <=> Cytidine. CMP + H2O <=> Cytidine + Orthophosphate (R00511, EC 3.1.3.5). Catalysed by 5'/3'-nucleotidase: HORIV_51860.
  Cytidine <=> Uridine. Cytidine + H2O <=> Uridine + Ammonia (R01878, EC 3.5.4.5). Catalysed by cytidine deaminase: cdd (HORIV_16400).
  Uracil <=> Cytosine. Cytosine + H2O <=> Uracil + Ammonia (R00974, EC 3.5.4.1). Catalysed by cytosine/creatinine deaminase: codA (HORIV_61490).
  CDP <=> CMP. ATP + CMP <=> ADP + CDP (R00512, EC 2.7.4.25). Catalysed by CMP/dCMP kinase: HORIV_30850.
  dCTP <=> dUTP. dCTP + H2O <=> dUTP + Ammonia (R02325, EC 3.5.4.13). Catalysed by dCTP deaminase: HORIV_32070.
  dUDP <=> dUMP. ATP + dUMP <=> ADP + dUDP (R02098, EC 2.7.4.9). Catalysed by dTMP kinase: HORIV_27290.
  dUTP <=> UTP. UTP + Formate <=> dUTP + CO2 + H2O (R11635, EC 1.1.98.6). Catalysed by ribonucleoside-triphosphate reductase (formate): HORIV_37790.
